Fatty acid activation (cytosolic) in Homo sapiens
Subsystem of model_modified (SysBioChalmers/EnzymeConstrained_humanModels), a genome-scale metabolic model of Homo sapiens. It holds 67 reactions and 7 genes.

- AMP + butyryl-CoA + PPi <=> ATP + butyrate + CoA in the cytosol. Carboxylic Acid:Coa Ligase (AMP-Forming) (EC 6.2.1.2), encoded by ACSM3.
- AMP + pentanoyl-CoA + PPi <=> ATP + CoA + valeric acid in the cytosol. Butyrate Coenzyme A Ligase (EC 6.2.1.2), encoded by ACSM3.
- AMP + hexanoyl-CoA + PPi <=> ATP + CoA + hexanoic acid in the cytosol. Butyrate Coenzyme A Ligase (EC 6.2.1.2), encoded by ACSM3.
- AMP + heptanoyl-CoA + PPi <=> ATP + CoA + heptylic acid in the cytosol. Butyrate Coenzyme A Ligase (EC 6.2.1.2), encoded by ACSM3.
- AMP + octanoyl-CoA + PPi <=> ATP + CoA + octanoic acid in the cytosol. HMR_0174 (EC 6.2.1.2), encoded by ACSM3.
- AMP + nonanoyl-CoA + PPi <=> ATP + CoA + nonanoic acid in the cytosol. Butyrate Coenzyme A Ligase (EC 6.2.1.2), encoded by ACSM3.
- AMP + decanoyl-CoA + PPi <=> ATP + CoA + decanoic acid in the cytosol. Butyrate Coenzyme A Ligase (EC 6.2.1.2), encoded by ACSM3.
- AMP + PPi + undecanoyl-CoA <=> ATP + CoA + undecylic acid in the cytosol. Butyrate Coenzyme A Ligase (EC 6.2.1.2), encoded by ACSM3.
- AMP + lauroyl-CoA + PPi <=> ATP + CoA + lauric acid in the cytosol. Long-Chain-Fatty-Acid Coenzyme A Ligase (EC 6.2.1.3), encoded by ACSL4 or ACSL3 or SLC27A2 or ACSL1 or ACSL5.
- AMP + PPi + tridecanoyl-CoA <=> ATP + CoA + tridecylic acid in the cytosol. Long-Chain-Fatty-Acid Coenzyme A Ligase (EC 6.2.1.3), encoded by ACSL4 or ACSL3 or SLC27A2 or ACSL1 or ACSL5.
- AMP + myristoyl-CoA + PPi <=> ATP + CoA + myristic acid in the cytosol. HMR_0196 (EC 6.2.1.3), encoded by ACSL4 or ACSL3 or SLC27A2 or ACSL1 or ACSL5.
- (9E)-tetradecenoic acid + ATP + CoA <=> (9E)-tetradecenoyl-CoA + AMP + PPi in the cytosol. Long-Chain-Fatty-Acid Coenzyme A Ligase (EC 6.2.1.3), encoded by ACSL4 or ACSL3 or SLC27A2 or ACSL1 or ACSL5.
- (7Z)-tetradecenoic acid + ATP + CoA <=> (7Z)-tetradecenoyl-CoA + AMP + PPi in the cytosol. Long-Chain-Fatty-Acid Coenzyme A Ligase (EC 6.2.1.3), encoded by ACSL4 or ACSL3 or SLC27A2 or ACSL1 or ACSL5.
- 5-tetradecenoyl-CoA + AMP + PPi <=> ATP + CoA + physeteric acid in the cytosol. Long-Chain-Fatty-Acid Coenzyme A Ligase (EC 6.2.1.3), encoded by ACSL4 or ACSL3 or SLC27A2 or ACSL1 or ACSL5.
- AMP + pentadecanoyl-CoA + PPi <=> ATP + CoA + pentadecylic acid in the cytosol. HMR_0213 (EC 6.2.1.3), encoded by ACSL4 or ACSL3 or SLC27A2 or ACSL1 or ACSL5.
- AMP + palmitoyl-CoA + PPi <=> ATP + CoA + palmitate in the cytosol. HMR_0217 (EC 6.2.1.3), encoded by ACSL4 or ACSL3 or SLC27A2 or ACSL1 or ACSL5. PMID 8584017, 10548543, 17379924, 17681178.
- AMP + palmitoleoyl-CoA + PPi <=> ATP + CoA + palmitolate in the cytosol. HMR_0226 (EC 6.2.1.3), encoded by ACSL4 or ACSL3 or SLC27A2 or ACSL1 or ACSL5. PMID 8584017, 9784915, 10479480.
- 7-hexadecenoyl-CoA + AMP + PPi <=> 7-palmitoleic acid + ATP + CoA in the cytosol. Long-Chain-Fatty-Acid Coenzyme A Ligase (EC 6.2.1.3), encoded by ACSL4 or ACSL3 or SLC27A2 or ACSL1 or ACSL5.
- AMP + heptadecanoyl-CoA + PPi <=> ATP + CoA + margaric acid in the cytosol. HMR_0237 (EC 6.2.1.3), encoded by ACSL4 or ACSL3 or SLC27A2 or ACSL1 or ACSL5.
- (10Z)-heptadecenoic acid + ATP + CoA <=> (10Z)-heptadecenoyl-CoA + AMP + PPi in the cytosol. Long-Chain-Fatty-Acid Coenzyme A Ligase (EC 6.2.1.3), encoded by ACSL4 or ACSL3 or SLC27A2 or ACSL1 or ACSL5.
- 9-heptadecenoyl-CoA + AMP + PPi <=> 9-heptadecylenic acid + ATP + CoA in the cytosol. Long-Chain-Fatty-Acid Coenzyme A Ligase (EC 6.2.1.3), encoded by ACSL4 or ACSL3 or SLC27A2 or ACSL1 or ACSL5.
- AMP + PPi + stearoyl-CoA <=> ATP + CoA + stearate in the cytosol. HMR_0249 (EC 6.2.1.3), encoded by ACSL4 or ACOT2 or ACSL3 or SLC27A2 or ACSL1 or ACSL5. PMID 8584017.
- (13Z)-octadecenoic acid + ATP + CoA <=> (13Z)-octadecenoyl-CoA + AMP + PPi in the cytosol. Long-Chain-Fatty-Acid Coenzyme A Ligase (EC 6.2.1.3), encoded by ACSL4 or ACSL3 or SLC27A2 or ACSL1 or ACSL5.
- (13Z)-octadecenoyl-CoA + AMP + PPi <=> (7Z)-octadecenoic acid + ATP + CoA in the cytosol. Long-Chain-Fatty-Acid Coenzyme A Ligase (EC 6.2.1.3), encoded by ACSL4 or ACSL3 or SLC27A2 or ACSL1 or ACSL5.
- AMP + cis-vaccenoyl-CoA + PPi <=> ATP + cis-vaccenic acid + CoA in the cytosol. HMR_0259 (EC 6.2.1.3), encoded by ACSL4 or ACSL3 or SLC27A2 or ACSL1 or ACSL5.
- ATP + CoA + oleate => AMP + oleoyl-CoA + PPi in the cytosol. HMR_0263 (EC 6.2.1.3), encoded by ACSL4 or ACSL3 or SLC27A2 or ACSL1 or ACSL5. PMID 8584017.
- (9E)-octadecenoyl-CoA + AMP + PPi <=> ATP + CoA + elaidate in the cytosol. Long-Chain-Fatty-Acid Coenzyme A Ligase (EC 6.2.1.3), encoded by ACSL4 or ACSL3 or SLC27A2 or ACSL1 or ACSL5.
- (6Z,9Z)-octadecadienoic acid + ATP + CoA <=> (6Z,9Z)-octadecadienoyl-CoA + AMP + PPi in the cytosol. HMR_0275 (EC 6.2.1.3), encoded by ACSL4 or ACSL3 or SLC27A2 or ACSL1 or ACSL5.
- AMP + nonadecanoyl-CoA + PPi <=> ATP + CoA + nonadecylic acid in the cytosol. Long-Chain-Fatty-Acid Coenzyme A Ligase (EC 6.2.1.3), encoded by ACSL4 or ACSL3 or SLC27A2 or ACSL1 or ACSL5.
- AMP + eicosanoyl-CoA + PPi <=> ATP + CoA + eicosanoate in the cytosol. HMR_0283 (EC 6.2.1.3), encoded by ACSL4 or ACSL3 or SLC27A2 or ACSL1 or ACSL5.
- (13Z)-eicosenoic acid + ATP + CoA <=> (13Z)-eicosenoyl-CoA + AMP + PPi in the cytosol. Long-Chain-Fatty-Acid Coenzyme A Ligase (EC 6.2.1.3), encoded by ACSL4 or ACSL3 or SLC27A2 or ACSL1 or ACSL5.
- (11Z)-eicosenoyl-CoA + AMP + PPi <=> ATP + cis-gondoic acid + CoA in the cytosol. Long-Chain-Fatty-Acid Coenzyme A Ligase (EC 6.2.1.3), encoded by ACSL4 or ACSL3 or SLC27A2 or ACSL1 or ACSL5.
- 9-eicosenoic acid + ATP + CoA <=> 9-eicosenoyl-CoA + AMP + PPi in the cytosol. Long-Chain-Fatty-Acid Coenzyme A Ligase (EC 6.2.1.3), encoded by ACSL4 or ACSL3 or SLC27A2 or ACSL1 or ACSL5.
- (8Z,11Z)-eicosadienoyl-CoA + AMP + PPi <=> 8,11-eicosadienoic acid + ATP + CoA in the cytosol. Long-Chain-Fatty-Acid Coenzyme A Ligase (EC 6.2.1.3), encoded by ACSL4 or ACSL3 or SLC27A2 or ACSL1 or ACSL5.
- (5Z,8Z,11Z)-eicosatrienoyl-CoA + AMP + H+ + PPi <=> ATP + CoA + mead acid in the cytosol. Long-Chain-Fatty-Acid Coenzyme A Ligase (EC 6.2.1.3), encoded by ACSL4 or ACSL3 or SLC27A2 or ACSL1 or ACSL5.
- AMP + heneicosanoyl-CoA + PPi <=> ATP + CoA + henicosanoic acid in the cytosol. Long-Chain-Fatty-Acid Coenzyme A Ligase (EC 6.2.1.3), encoded by ACSL4 or ACSL3 or SLC27A2 or ACSL1 or ACSL5.
- AMP + docosanoyl-CoA + PPi <=> ATP + behenic acid + CoA in the cytosol. HMR_0313 (EC 6.2.1.3), encoded by ACSL4 or ACSL3 or SLC27A2 or ACSL1 or ACSL5.
- (13Z)-docosenoyl-CoA + AMP + PPi <=> ATP + cis-erucic acid + CoA in the cytosol. Long-Chain-Fatty-Acid Coenzyme A Ligase (EC 6.2.1.3), encoded by ACSL4 or ACSL3 or SLC27A2 or ACSL1 or ACSL5.
- (11Z)-docosenoyl-CoA + AMP + PPi <=> ATP + cis-cetoleic acid + CoA in the cytosol. Long-Chain-Fatty-Acid Coenzyme A Ligase (EC 6.2.1.3), encoded by ACSL4 or ACSL3 or SLC27A2 or ACSL1 or ACSL5.
- AMP + PPi + tricosanoyl-CoA <=> ATP + CoA + tricosanoic acid in the cytosol. Long-Chain-Fatty-Acid Coenzyme A Ligase (EC 6.2.1.3), encoded by ACSL4 or ACSL3 or SLC27A2 or ACSL1 or ACSL5.
- AMP + PPi + tetracosanoyl-CoA <=> ATP + CoA + lignocerate in the cytosol. HMR_0331 (EC 6.2.1.3), encoded by ACSL4 or ACSL3 or SLC27A2 or ACSL1 or ACSL5.
- (15Z)-tetracosenoyl-CoA + AMP + PPi <=> ATP + CoA + nervonic acid in the cytosol. HMR_0337 (EC 6.2.1.3), encoded by ACSL4 or ACSL3 or SLC27A2 or ACSL1 or ACSL5.
- AMP + hexacosanoyl-CoA + PPi <=> ATP + cerotic acid + CoA in the cytosol. HMR_0341 (EC 6.2.1.3), encoded by ACSL4 or ACSL3 or SLC27A2 or ACSL1 or ACSL5.
- AMP + hexacosenoyl-CoA + PPi <=> ATP + CoA + ximenic acid in the cytosol. Long-Chain-Fatty-Acid Coenzyme A Ligase (EC 6.2.1.3), encoded by ACSL4 or ACSL3 or SLC27A2 or ACSL1 or ACSL5.
- AMP + linolenoyl-CoA + PPi <=> ATP + CoA + linolenate in the cytosol. HMR_0349 (EC 6.2.1.3), encoded by ACSL4 or ACSL3 or SLC27A2 or ACSL1 or ACSL5.
- (6Z,9Z,12Z,15Z)-octadecatetraenoyl-CoA + AMP + PPi <=> ATP + CoA + stearidonic acid in the cytosol. HMR_0353 (EC 6.2.1.3), encoded by ACSL4 or ACSL3 or SLC27A2 or ACSL1 or ACSL5.
- (8Z,11Z,14Z,17Z)-eicosatetraenoyl-CoA + AMP + PPi <=> ATP + CoA + omega-3-arachidonic acid in the cytosol. HMR_0357 (EC 6.2.1.3), encoded by ACSL4 or ACSL3 or SLC27A2 or ACSL1 or ACSL5.
- (5Z,8Z,11Z,14Z,17Z)-eicosapentaenoyl-CoA + AMP + PPi <=> ATP + CoA + EPA in the cytosol. HMR_0361 (EC 6.2.1.3), encoded by ACSL4 or ACSL3 or SLC27A2 or ACSL1 or ACSL5. PMID 10479480, 9784915.
- (7Z,10Z,13Z,16Z,19Z)-docosapentaenoyl-CoA + AMP + PPi <=> ATP + CoA + DPA in the cytosol. HMR_0365 (EC 6.2.1.3), encoded by ACSL4 or ACSL3 or SLC27A2 or ACSL1 or ACSL5.
- (9Z,12Z,15Z,18Z,21Z)-TPA + ATP + CoA <=> (9Z,12Z,15Z,18Z,21Z)-tetracosapentaenoyl-CoA + AMP + PPi in the cytosol. HMR_0369 (EC 6.2.1.3), encoded by ACSL4 or ACSL3 or SLC27A2 or ACSL1 or ACSL5.
- (6Z,9Z,12Z,15Z,18Z,21Z)-THA + ATP + CoA <=> (6Z,9Z,12Z,15Z,18Z,21Z)-tetracosahexaenoyl-CoA + AMP + PPi in the cytosol. HMR_0373 (EC 6.2.1.3), encoded by ACSL4 or ACSL3 or SLC27A2 or ACSL1 or ACSL5. PMID 9784915.
- (4Z,7Z,10Z,13Z,16Z,19Z)-docosahexaenoyl-CoA + AMP + PPi <=> ATP + CoA + DHA in the cytosol. HMR_0377 (EC 6.2.1.3), encoded by ACSL4 or ACSL3 or SLC27A2 or ACSL1 or ACSL5.
- (11Z,14Z,17Z)-eicosatrienoic acid + ATP + CoA <=> (11Z,14Z,17Z)-eicosatrienoyl-CoA + AMP + PPi in the cytosol. Long-Chain-Fatty-Acid Coenzyme A Ligase (EC 6.2.1.3), encoded by ACSL4 or ACSL3 or SLC27A2 or ACSL1 or ACSL5.
- 13,16,19-docosatrienoic acid + ATP + CoA <=> 13,16,19-docosatrienoyl-CoA + AMP + PPi in the cytosol. Long-Chain-Fatty-Acid Coenzyme A Ligase (EC 6.2.1.3), encoded by ACSL4 or ACSL3 or SLC27A2 or ACSL1 or ACSL5.
- 10,13,16,19-docosatetraenoic acid + ATP + CoA <=> 10,13,16,19-docosatetraenoyl-CoA + AMP + PPi in the cytosol. Long-Chain-Fatty-Acid Coenzyme A Ligase (EC 6.2.1.3), encoded by ACSL4 or ACSL3 or SLC27A2 or ACSL1 or ACSL5.
- 12,15,18,21-tetracosatetraenoic acid + ATP + CoA <=> 12,15,18,21-tetracosatetraenoyl-CoA + AMP + PPi in the cytosol. Long-Chain-Fatty-Acid Coenzyme A Ligase (EC 6.2.1.3), encoded by ACSL4 or ACSL3 or SLC27A2 or ACSL1 or ACSL5.
- AMP + linoleoyl-CoA + PPi <=> ATP + CoA + linoleate in the cytosol. HMR_0397 (EC 6.2.1.3), encoded by ACSL4 or ACSL3 or SLC27A2 or ACSL1 or ACSL5. PMID 8584017.
- AMP + gamma-linolenoyl-CoA + PPi <=> ATP + CoA + gamma-linolenate in the cytosol. HMR_0401 (EC 6.2.1.3), encoded by ACSL4 or ACSL3 or SLC27A2 or ACSL1 or ACSL5. PMID 8584017.
- AMP + dihomo-gamma-linolenoyl-CoA + PPi <=> ATP + CoA + dihomo-gamma-linolenate in the cytosol. HMR_0405 (EC 6.2.1.3), encoded by ACSL4 or ACSL3 or SLC27A2 or ACSL1 or ACSL5.
- AMP + arachidonyl-CoA + PPi <=> arachidonate + ATP + CoA in the cytosol. HMR_0409 (EC 6.2.1.3), encoded by ACSL4 or ACSL3 or SLC27A2 or ACSL1 or ACSL5. PMID 8584017, 12525535, 11889465.
- (7Z,10Z,13Z,16Z)-docosatetraenoyl-CoA + AMP + PPi <=> adrenic acid + ATP + CoA in the cytosol. HMR_0413 (EC 6.2.1.3), encoded by ACSL4 or ACSL3 or SLC27A2 or ACSL1 or ACSL5.
- (9Z,12Z,15Z,18Z)-TTA + ATP + CoA <=> (9Z,12Z,15Z,18Z)-tetracosatetraenoyl-CoA + AMP + PPi in the cytosol. HMR_0417 (EC 6.2.1.3), encoded by ACSL4 or ACSL3 or SLC27A2 or ACSL1 or ACSL5.
- (6Z,9Z,12Z,15Z,18Z)-TPA + ATP + CoA <=> (6Z,9Z,12Z,15Z,18Z)-tetracosapentaenoyl-CoA + AMP + PPi in the cytosol. HMR_0421 (EC 6.2.1.3), encoded by ACSL4 or ACSL3 or SLC27A2 or ACSL1 or ACSL5. PMID 10479480, 9784915.
- (4Z,7Z,10Z,13Z,16Z)-DPA + ATP + CoA <=> (4Z,7Z,10Z,13Z,16Z)-docosapentaenoyl-CoA + AMP + PPi in the cytosol. HMR_0425 (EC 6.2.1.3), encoded by ACSL4 or ACSL3 or SLC27A2 or ACSL1 or ACSL5.
- (11Z,14Z)-eicosadienoic acid + ATP + CoA <=> (11Z,14Z)-eicosadienoyl-CoA + AMP + PPi in the cytosol. Long-Chain-Fatty-Acid Coenzyme A Ligase (EC 6.2.1.3), encoded by ACSL4 or ACSL3 or SLC27A2 or ACSL1 or ACSL5.
- (13Z,16Z)-docosadienoic acid + ATP + CoA <=> (13Z,16Z)-docosadienoyl-CoA + AMP + PPi in the cytosol. Long-Chain-Fatty-Acid Coenzyme A Ligase (EC 6.2.1.3), encoded by ACSL4 or ACSL3 or SLC27A2 or ACSL1 or ACSL5.
- 10,13,16-docosatrienoyl-CoA + AMP + PPi <=> 10,13,16-docosatriynoic acid + ATP + CoA in the cytosol. Long-Chain-Fatty-Acid Coenzyme A Ligase (EC 6.2.1.3), encoded by ACSL4 or ACSL3 or SLC27A2 or ACSL1 or ACSL5.